Limosilactobacillus_ingluviei_MAG_02_testmultiplegenomes (TheMEMOLab/SalmonMicrobialGenomeAtlas_SMGA): Valine, leucine and isoleucine degradation
Organism: Limosilactobacillus ingluviei
4 reactions and 2 genes.
The model file names no subsystems; reactions are grouped by the subsystem or pathway that their identifiers have in BiGG, VMH, KEGG or MetaCyc, so a group may be only a fragment of its pathway.

1. acetyl CoA propanoyl CoA 2 C acetyltransferase (R_rxn00676), EC 2.3.1.16, 2.3.1.9
   Acetyl-CoA + Propanoyl-CoA <=> Coenzyme A + 2-Methyl-3-acetoacetyl-CoA  (cytosol)
   Genes: Limosilactobacillus_ingluviei_MAG_02__testmultiplegenomes.RAST.CDS.180

2. L Leucine 2 oxoglutarate aminotransferase (R_rxn00806), EC 2.6.1.42, 2.6.1.6, 2.6.1.67
   2-Oxoglutarate + L-Leucine <=> L-Glutamate + 4-Methyl-2-oxopentanoate  (cytosol)
   Genes: Limosilactobacillus_ingluviei_MAG_02__testmultiplegenomes.RAST.CDS.1049

3. L Valine 2 oxoglutarate aminotransferase (R_rxn00903), EC 2.6.1.42, 2.6.1.6
   2-Oxoglutarate + L-Valine <=> L-Glutamate + 3-Methyl-2-oxobutanoate  (cytosol)
   Genes: Limosilactobacillus_ingluviei_MAG_02__testmultiplegenomes.RAST.CDS.1049

4. L Isoleucine 2 oxoglutarate aminotransferase (R_rxn01575), EC 2.6.1.42
   2-Oxoglutarate + L-Isoleucine <=> L-Glutamate + (S)-3-Methyl-2-oxopentanoate  (cytosol)
   Genes: Limosilactobacillus_ingluviei_MAG_02__testmultiplegenomes.RAST.CDS.1049